Pathway: Metabolic pathways - Klebsiella huaxiensis (part 2 of 11)
KEGG pathway klw01100
Organism: Klebsiella huaxiensis (Prokaryotes > Bacteria > Enterobacteria > Klebsiella)
Derived from the reference map by orthology, which does not show that the pathway is active here.

[De novo purine biosynthesis, PRPP + glutamine => IMP (module M00048, complete in this genome)]
Step 5: 2-(Formamido)-N1-(5'-phosphoribosyl)acetamidine <=> Aminoimidazole ribotide. ATP + 2-(Formamido)-N1-(5'-phosphoribosyl)acetamidine <=> ADP + Orthophosphate + Aminoimidazole ribotide (R04208, EC 6.3.3.1). Catalysed by phosphoribosylformylglycinamidine cyclo-ligase: DA718_07605.
Step 6: Aminoimidazole ribotide <=> 5-Carboxyamino-1-(5-phospho-D-ribosyl)imidazole. ATP + Aminoimidazole ribotide + HCO3- <=> ADP + Orthophosphate + 5-Carboxyamino-1-(5-phospho-D-ribosyl)imidazole (R07404, EC 6.3.4.18). Catalysed by 5-(carboxyamino)imidazole ribonucleotide synthase: DA718_21210.
Step 7: 5-Carboxyamino-1-(5-phospho-D-ribosyl)imidazole <=> 1-(5-Phospho-D-ribosyl)-5-amino-4-imidazolecarboxylate (R07405, EC 5.4.99.18). Catalysed by 5-(carboxyamino)imidazole ribonucleotide mutase: purE (DA718_21205).
Step 8: 1-(5-Phospho-D-ribosyl)-5-amino-4-imidazolecarboxylate <=> 1-(5'-Phosphoribosyl)-5-amino-4-(N-succinocarboxamide)-imidazole. ATP + 1-(5-Phospho-D-ribosyl)-5-amino-4-imidazolecarboxylate + L-Aspartate <=> ADP + Orthophosphate + 1-(5'-Phosphoribosyl)-5-amino-4-(N-succinocarboxamide)-imidazole (R04591, EC 6.3.2.6). Catalysed by phosphoribosylaminoimidazole-succinocarboxamide synthase: DA718_07670.
Step 9: 1-(5'-Phosphoribosyl)-5-amino-4-(N-succinocarboxamide)-imidazole <=> 1-(5'-Phosphoribosyl)-5-amino-4-imidazolecarboxamide. 1-(5'-Phosphoribosyl)-5-amino-4-(N-succinocarboxamide)-imidazole <=> Fumarate + 1-(5'-Phosphoribosyl)-5-amino-4-imidazolecarboxamide (R04559, EC 4.3.2.2). Catalysed by adenylosuccinate lyase: DA718_16960.
Step 10: 1-(5'-Phosphoribosyl)-5-amino-4-imidazolecarboxamide <=> 1-(5'-Phosphoribosyl)-5-formamido-4-imidazolecarboxamide. 10-Formyltetrahydrofolate + 1-(5'-Phosphoribosyl)-5-amino-4-imidazolecarboxamide <=> Tetrahydrofolate + 1-(5'-Phosphoribosyl)-5-formamido-4-imidazolecarboxamide (R04560, EC 2.1.2.3). Catalysed by phosphoribosylaminoimidazolecarboxamide formyltransferase / IMP cyclohydrolase: purH (DA718_27760).
Step 11: 1-(5'-Phosphoribosyl)-5-formamido-4-imidazolecarboxamide <=> IMP. IMP + H2O <=> 1-(5'-Phosphoribosyl)-5-formamido-4-imidazolecarboxamide (R01127, EC 3.5.4.10). Catalysed by phosphoribosylaminoimidazolecarboxamide formyltransferase / IMP cyclohydrolase: purH.

[Pentose phosphate pathway (Pentose phosphate cycle) (module M00004, complete in this genome)]
Step 1: beta-D-Glucose 6-phosphate <=> D-Glucono-1,5-lactone 6-phosphate. beta-D-Glucose 6-phosphate + NADP+ <=> D-Glucono-1,5-lactone 6-phosphate + NADPH + H+ (R02736, EC 1.1.1.363, 1.1.1.49). Catalysed by glucose-6-phosphate 1-dehydrogenase: zwf (DA718_11015). Alternatively: beta-D-Glucose 6-phosphate + NAD+ <=> D-Glucono-1,5-lactone 6-phosphate + NADH + H+ (R10907, EC 1.1.1.363). Catalysed by glucose-6-phosphate 1-dehydrogenase: zwf.
Step 2: D-Glucono-1,5-lactone 6-phosphate <=> 6-Phospho-D-gluconate. D-Glucono-1,5-lactone 6-phosphate + H2O <=> 6-Phospho-D-gluconate (R02035, EC 3.1.1.31). Catalysed by 6-phosphogluconolactonase: DA718_19430, DA718_25850.
Step 3: 6-Phospho-D-gluconate <=> D-Ribulose 5-phosphate. 6-Phospho-D-gluconate + NADP+ <=> D-Ribulose 5-phosphate + CO2 + NADPH + H+ (R01528, EC 1.1.1.44). Catalysed by 6-phosphogluconate dehydrogenase: gndA (DA718_09795). Alternatively: 6-Phospho-D-gluconate + NAD+ <=> D-Ribulose 5-phosphate + CO2 + NADH + H+ (R10221, EC 1.1.1.343). Catalysed by 6-phosphogluconate dehydrogenase: gndA.
Step 4: D-Ribulose 5-phosphate <=> D-Xylulose 5-phosphate (R01529, EC 5.1.3.1). Catalysed by ribulose-phosphate 3-epimerase: DA718_02270.
Step 5: From the product of step 3: D-Ribulose 5-phosphate <=> D-Ribose 5-phosphate. D-Ribose 5-phosphate <=> D-Ribulose 5-phosphate (R01056, EC 5.3.1.6). Catalysed by ribose 5-phosphate isomerase A: rpiA (DA718_04610); ribose 5-phosphate isomerase B: rpiB (DA718_17045), rpiB (DA718_27210).
Step 6: D-Ribose 5-phosphate + D-Xylulose 5-phosphate <=> Sedoheptulose 7-phosphate + D-Glyceraldehyde 3-phosphate. Sedoheptulose 7-phosphate + D-Glyceraldehyde 3-phosphate <=> D-Ribose 5-phosphate + D-Xylulose 5-phosphate (R01641, EC 2.2.1.1). Catalysed by transketolase: tkt (DA718_04510), tkt (DA718_07730), DA718_08385, DA718_08390, tkt (DA718_12325), tkt (DA718_12435), tkt (DA718_17035), DA718_18625, DA718_18630, DA718_19175, DA718_19180, DA718_20520, DA718_20525.
Step 7: Sedoheptulose 7-phosphate + D-Glyceraldehyde 3-phosphate <=> D-Erythrose 4-phosphate + D-Fructose 6-phosphate (R08575, EC 2.2.1.2). Catalysed by transaldolase: tal (DA718_12295), tal (DA718_12430), tal (DA718_17040), tal (DA718_24350).
Step 8: D-Erythrose 4-phosphate + D-Xylulose 5-phosphate <=> D-Fructose 6-phosphate + D-Glyceraldehyde 3-phosphate. D-Fructose 6-phosphate + D-Glyceraldehyde 3-phosphate <=> D-Erythrose 4-phosphate + D-Xylulose 5-phosphate (R01067, EC 2.2.1.1). Catalysed by transketolase: tkt, DA718_08385, DA718_08390, DA718_18625, DA718_18630, DA718_19175, DA718_19180, DA718_20520, DA718_20525.
Step 9: D-Fructose 6-phosphate <=> alpha-D-Glucose 6-phosphate. alpha-D-Glucose 6-phosphate <=> D-Fructose 6-phosphate (R13199, EC 5.3.1.9). Catalysed by glucose-6-phosphate isomerase: DA718_27590; glucose-6-phosphate isomerase, archaeal: DA718_24210, DA718_24215.
Step 10: alpha-D-Glucose 6-phosphate <=> beta-D-Glucose 6-phosphate (R02739, EC 5.1.3.15, 5.3.1.9). Catalysed by glucose-6-phosphate 1-epimerase: DA718_10665, DA718_16685; glucose-6-phosphate isomerase: DA718_27590; glucose-6-phosphate isomerase, archaeal: DA718_24210, DA718_24215.

[Valine/isoleucine biosynthesis, pyruvate => valine / 2-oxobutanoate => isoleucine (module M00019, complete in this genome)]
Step 1: Pyruvate <=> (S)-2-Acetolactate. (S)-2-Acetolactate + CO2 <=> 2 Pyruvate (R00226, EC 2.2.1.6). Catalysed by acetolactate synthase I/II/III large subunit: ilvB (DA718_00435), ilvI (DA718_23840), DA718_28590; acetolactate synthase I/III small subunit: ilvN (DA718_00430), ilvN (DA718_23835); acetolactate synthase II small subunit: ilvM (DA718_28585).
Step 2: (S)-2-Acetolactate <=> 3-Hydroxy-3-methyl-2-oxobutanoic acid (R05071, EC 1.1.1.86). Catalysed by ketol-acid reductoisomerase: ilvC (DA718_28555).
Step 3: 3-Hydroxy-3-methyl-2-oxobutanoic acid => (R)-2,3-Dihydroxy-3-methylbutanoate. (R)-2,3-Dihydroxy-3-methylbutanoate + NADP+ <=> 3-Hydroxy-3-methyl-2-oxobutanoic acid + NADPH + H+ (R04440, EC 1.1.1.86). Catalysed by ketol-acid reductoisomerase: ilvC.
  Alternative to steps 2-3: (S)-2-Acetolactate => (R)-2,3-Dihydroxy-3-methylbutanoate. (R)-2,3-Dihydroxy-3-methylbutanoate + NADP+ <=> (S)-2-Acetolactate + NADPH + H+ (R04439, EC 1.1.1.86). Catalysed by ketol-acid reductoisomerase: ilvC.
Step 4: (R)-2,3-Dihydroxy-3-methylbutanoate <=> 3-Methyl-2-oxobutanoic acid. (R)-2,3-Dihydroxy-3-methylbutanoate <=> 3-Methyl-2-oxobutanoic acid + H2O (R04441, EC 4.2.1.9). Catalysed by dihydroxy-acid dehydratase: DA718_02110, DA718_10645, DA718_28575.
Step 5: 3-Methyl-2-oxobutanoic acid <=> L-Valine. L-Valine + 2-Oxoglutarate <=> 3-Methyl-2-oxobutanoic acid + L-Glutamate (R01214, EC 2.6.1.42). Catalysed by branched-chain amino acid aminotransferase: DA718_28580.
Step 6: New starting compound: 2-Oxobutanoate <=> (S)-2-Aceto-2-hydroxybutanoate. Pyruvate + 2-Oxobutanoate <=> (S)-2-Aceto-2-hydroxybutanoate + CO2 (R08648, EC 2.2.1.6). Catalysed by acetolactate synthase I/II/III large subunit: ilvB, ilvI, DA718_28590; acetolactate synthase I/III small subunit: ilvN; acetolactate synthase II small subunit: ilvM.
Step 7: (S)-2-Aceto-2-hydroxybutanoate <=> (R)-3-Hydroxy-3-methyl-2-oxopentanoate (R05069, EC 1.1.1.86). Catalysed by ketol-acid reductoisomerase: ilvC.
Step 8: (R)-3-Hydroxy-3-methyl-2-oxopentanoate => (R)-2,3-Dihydroxy-3-methylpentanoate. (R)-2,3-Dihydroxy-3-methylpentanoate + NADP+ <=> (R)-3-Hydroxy-3-methyl-2-oxopentanoate + NADPH + H+ (R05068, EC 1.1.1.86). Catalysed by ketol-acid reductoisomerase: ilvC.
Step 9: (R)-2,3-Dihydroxy-3-methylpentanoate <=> (S)-3-Methyl-2-oxopentanoic acid. (R)-2,3-Dihydroxy-3-methylpentanoate <=> (S)-3-Methyl-2-oxopentanoic acid + H2O (R05070, EC 4.2.1.9). Catalysed by dihydroxy-acid dehydratase: DA718_02110, DA718_10645, DA718_28575.
Step 10: (S)-3-Methyl-2-oxopentanoic acid <=> L-Isoleucine. L-Isoleucine + 2-Oxoglutarate <=> (S)-3-Methyl-2-oxopentanoic acid + L-Glutamate (R02199, EC 2.6.1.42). Catalysed by branched-chain amino acid aminotransferase: DA718_28580.

[Methionine salvage pathway (module M00034, complete in this genome)]
Step 1: L-Methionine <=> S-Adenosyl-L-methionine. Orthophosphate + Diphosphate + S-Adenosyl-L-methionine <=> ATP + L-Methionine + H2O (R00177, EC 2.5.1.6). Catalysed by S-adenosylmethionine synthetase: metK (DA718_04475).
Step 2: S-Adenosyl-L-methionine <=> S-Adenosylmethioninamine. S-Adenosyl-L-methionine + H+ <=> S-Adenosylmethioninamine + CO2 (R00178, EC 4.1.1.50). Catalysed by S-adenosylmethionine decarboxylase: DA718_23600.
Step 3: S-Adenosylmethioninamine <=> 5'-Methylthioadenosine. S-Adenosylmethioninamine + Putrescine <=> 5'-Methylthioadenosine + Spermidine (R01920, EC 2.5.1.16). Catalysed by spermidine synthase: DA718_23595.
Step 4: 5'-Methylthioadenosine <=> 5-Methylthio-D-ribose. 5'-Methylthioadenosine + H2O <=> Adenine + 5-Methylthio-D-ribose (R01401, EC 3.2.2.9). Catalysed by adenosylhomocysteine nucleosidase: mtnN (DA718_23335).
Step 5: 5-Methylthio-D-ribose <=> S-Methyl-5-thio-D-ribose 1-phosphate. ATP + 5-Methylthio-D-ribose <=> ADP + S-Methyl-5-thio-D-ribose 1-phosphate (R04143, EC 2.7.1.100). Catalysed by 5-methylthioribose kinase: DA718_20345.
  Alternative to steps 4-5: 5'-Methylthioadenosine <=> S-Methyl-5-thio-D-ribose 1-phosphate. 5'-Methylthioadenosine + Orthophosphate <=> Adenine + S-Methyl-5-thio-D-ribose 1-phosphate (R01402, EC 2.4.2.28). Catalysed by purine-nucleoside/S-methyl-5'-thioadenosine phosphorylase / adenosine deaminase: pgeF (DA718_07110), DA718_12120.
Step 6: S-Methyl-5-thio-D-ribose 1-phosphate <=> S-Methyl-5-thio-D-ribulose 1-phosphate (R04420, EC 5.3.1.23). Catalysed by methylthioribose-1-phosphate isomerase: mtnA (DA718_20340).
Step 7: S-Methyl-5-thio-D-ribulose 1-phosphate <=> 2,3-Diketo-5-methylthiopentyl-1-phosphate. S-Methyl-5-thio-D-ribulose 1-phosphate <=> 2,3-Diketo-5-methylthiopentyl-1-phosphate + H2O (R07392, EC 4.2.1.109). Catalysed by methylthioribulose-1-phosphate dehydratase: DA718_20270.
Step 8: 2,3-Diketo-5-methylthiopentyl-1-phosphate <=> 2-Hydroxy-3-keto-5-methylthiopentenyl-1-phosphate. Reaction R07393. No gene is listed for this step.
Step 9: 2-Hydroxy-3-keto-5-methylthiopentenyl-1-phosphate <=> 1,2-Dihydroxy-5-(methylthio)pent-1-en-3-one. Reaction R07394. No gene is listed for this step.
  Alternative to steps 8-9: 2,3-Diketo-5-methylthiopentyl-1-phosphate <=> 1,2-Dihydroxy-5-(methylthio)pent-1-en-3-one. 2,3-Diketo-5-methylthiopentyl-1-phosphate + H2O <=> 1,2-Dihydroxy-5-(methylthio)pent-1-en-3-one + Orthophosphate (R07395, EC 3.1.3.77). Catalysed by enolase-phosphatase E1: mtnC (DA718_20220).
Step 10: 1,2-Dihydroxy-5-(methylthio)pent-1-en-3-one <=> 4-Methylthio-2-oxobutanoic acid. 1,2-Dihydroxy-5-(methylthio)pent-1-en-3-one + Oxygen <=> 4-Methylthio-2-oxobutanoic acid + Formate (R07364, EC 1.13.11.54). Catalysed by 1,2-dihydroxy-3-keto-5-methylthiopentene dioxygenase: DA718_20225.
Step 11: 4-Methylthio-2-oxobutanoic acid <=> L-Methionine. 4-Methylthio-2-oxobutanoic acid + L-Glutamate <=> L-Methionine + 2-Oxoglutarate (R07396, EC 2.6.1.57). Catalysed by aromatic-amino-acid transaminase: DA718_27465.

[Heme biosynthesis, plants and bacteria, glutamate => heme (module M00121, complete in this genome)]
Step 1: L-Glutamate <=> L-Glutamyl-tRNA(Glu). tRNA(Glu) + L-Glutamate + ATP <=> L-Glutamyl-tRNA(Glu) + Diphosphate + AMP (R05578, EC 6.1.1.17). Catalysed by glutamyl-tRNA synthetase: DA718_08015.
Step 2: L-Glutamyl-tRNA(Glu) <=> (S)-4-Amino-5-oxopentanoate. L-Glutamyl-tRNA(Glu) + NADPH + H+ <=> (S)-4-Amino-5-oxopentanoate + tRNA(Glu) + NADP+ (R04109, EC 1.2.1.70). Catalysed by glutamyl-tRNA reductase: DA718_11565.
Step 3: (S)-4-Amino-5-oxopentanoate <=> 5-Aminolevulinate. 5-Aminolevulinate <=> (S)-4-Amino-5-oxopentanoate (R02272, EC 5.4.3.8). Catalysed by glutamate-1-semialdehyde 2,1-aminomutase: hemL (DA718_23360).
Step 4: 5-Aminolevulinate <=> Porphobilinogen. 2 5-Aminolevulinate <=> Porphobilinogen + 2 H2O (R00036, EC 4.2.1.24). Catalysed by porphobilinogen synthase: DA718_22555.
Step 5: Porphobilinogen <=> Hydroxymethylbilane. 4 Porphobilinogen + H2O <=> Hydroxymethylbilane + 4 Ammonia (R00084, EC 2.5.1.61). Catalysed by hydroxymethylbilane synthase: hemC (DA718_28330).
Step 6: Hydroxymethylbilane <=> Uroporphyrinogen III. Hydroxymethylbilane <=> Uroporphyrinogen III + H2O (R03165, EC 4.2.1.75). Catalysed by uroporphyrinogen-III synthase: DA718_28335.
Step 7: Uroporphyrinogen III <=> Coproporphyrinogen III. Uroporphyrinogen III <=> Coproporphyrinogen III + 4 CO2 (R03197, EC 4.1.1.37). Catalysed by uroporphyrinogen decarboxylase: DA718_27805.
Step 8: Coproporphyrinogen III <=> Protoporphyrinogen IX. Coproporphyrinogen III + Oxygen <=> Protoporphyrinogen IX + 2 CO2 + 2 H2O (R03220, EC 1.3.3.3). Catalysed by coproporphyrinogen III oxidase: DA718_07825. Alternatively: Coproporphyrinogen III + 2 S-Adenosyl-L-methionine <=> Protoporphyrinogen IX + 2 CO2 + 2 L-Methionine + 2 5'-Deoxyadenosine (R06895, EC 1.3.98.3). Catalysed by oxygen-independent coproporphyrinogen III oxidase: hemN (DA718_29230).
Step 9: Protoporphyrinogen IX <=> Protoporphyrin. Protoporphyrinogen IX + 3 Quinone <=> Protoporphyrin + 3 Hydroquinone (R09489, EC 1.3.5.3). Catalysed by menaquinone-dependent protoporphyrinogen oxidase: DA718_27970.
Step 10: Protoporphyrin <=> Heme. Protoporphyrin + Fe2+ <=> Heme + 2 H+ (R00310, EC 4.98.1.1). Catalysed by protoporphyrin/coproporphyrin ferrochelatase: DA718_21820.

[Histidine biosynthesis, PRPP => histidine (module M00026, complete in this genome)]
Step 1: 5-Phospho-alpha-D-ribose 1-diphosphate <=> 1-(5-Phospho-D-ribosyl)-ATP. 1-(5-Phospho-D-ribosyl)-ATP + Diphosphate <=> ATP + 5-Phospho-alpha-D-ribose 1-diphosphate (R01071, EC 2.4.2.17). Catalysed by ATP phosphoribosyltransferase: DA718_09900.
Step 2: 1-(5-Phospho-D-ribosyl)-ATP <=> Phosphoribosyl-AMP. 1-(5-Phospho-D-ribosyl)-ATP + H2O <=> Phosphoribosyl-AMP + Diphosphate (R04035, EC 3.6.1.31). Catalysed by phosphoribosyl-AMP cyclohydrolase / phosphoribosyl-ATP pyrophosphohydrolase: DA718_09865.
Step 3: Phosphoribosyl-AMP <=> 5-(5-Phospho-D-ribosylaminoformimino)-1-(5-phosphoribosyl)-imidazole-4-carboxamide. Phosphoribosyl-AMP + H2O <=> 5-(5-Phospho-D-ribosylaminoformimino)-1-(5-phosphoribosyl)-imidazole-4-carboxamide (R04037, EC 3.5.4.19). Catalysed by phosphoribosyl-AMP cyclohydrolase / phosphoribosyl-ATP pyrophosphohydrolase: DA718_09865.
Step 4: 5-(5-Phospho-D-ribosylaminoformimino)-1-(5-phosphoribosyl)-imidazole-4-carboxamide <=> N-(5'-Phospho-D-1'-ribulosylformimino)-5-amino-1-(5''-phospho-D-ribosyl)-4-imidazolecarboxamide (R04640, EC 5.3.1.16). Catalysed by phosphoribosylformimino-5-aminoimidazole carboxamide ribotide isomerase: hisA (DA718_09875).
Step 5: N-(5'-Phospho-D-1'-ribulosylformimino)-5-amino-1-(5''-phospho-D-ribosyl)-4-imidazolecarboxamide <=> D-erythro-1-(Imidazol-4-yl)glycerol 3-phosphate. N-(5'-Phospho-D-1'-ribulosylformimino)-5-amino-1-(5''-phospho-D-ribosyl)-4-imidazolecarboxamide + L-Glutamine <=> D-erythro-1-(Imidazol-4-yl)glycerol 3-phosphate + 1-(5'-Phosphoribosyl)-5-amino-4-imidazolecarboxamide + L-Glutamate (R04558, EC 4.3.2.10). Catalysed by imidazole glycerol-phosphate synthase subunit HisF: hisF (DA718_09870); imidazole glycerol-phosphate synthase subunit HisH: hisH (DA718_09880).
Step 6: D-erythro-1-(Imidazol-4-yl)glycerol 3-phosphate <=> 3-(Imidazol-4-yl)-2-oxopropyl phosphate. D-erythro-1-(Imidazol-4-yl)glycerol 3-phosphate <=> 3-(Imidazol-4-yl)-2-oxopropyl phosphate + H2O (R03457, EC 4.2.1.19). Catalysed by imidazoleglycerol-phosphate dehydratase / histidinol-phosphatase: hisB (DA718_09885).
Step 7: 3-(Imidazol-4-yl)-2-oxopropyl phosphate <=> L-Histidinol phosphate. L-Histidinol phosphate + 2-Oxoglutarate <=> 3-(Imidazol-4-yl)-2-oxopropyl phosphate + L-Glutamate (R03243, EC 2.6.1.9). Catalysed by histidinol-phosphate aminotransferase: DA718_09890.
Step 8: L-Histidinol phosphate <=> L-Histidinol. L-Histidinol phosphate + H2O <=> L-Histidinol + Orthophosphate (R03013, EC 3.1.3.15). Catalysed by imidazoleglycerol-phosphate dehydratase / histidinol-phosphatase: hisB.
Step 9: L-Histidinol <=> L-Histidinal. L-Histidinol + NAD+ <=> L-Histidinal + NADH + H+ (R03012, EC 1.1.1.23). Catalysed by histidinol dehydrogenase: hisD (DA718_09895).
Step 10: L-Histidinal <=> L-Histidine. L-Histidinal + H2O + NAD+ <=> L-Histidine + NADH + H+ (R01163, EC 1.1.1.23). Catalysed by histidinol dehydrogenase: hisD.

[KDO2-lipid A biosynthesis, Raetz pathway, LpxL-LpxM type (module M00060, complete in this genome)]
Step 1: UDP-N-acetyl-alpha-D-glucosamine <=> UDP-3-O-(3-hydroxytetradecanoyl)-N-acetylglucosamine. (3R)-3-Hydroxytetradecanoyl-[acyl-carrier protein] + UDP-N-acetyl-alpha-D-glucosamine <=> Acyl-carrier protein + UDP-3-O-(3-hydroxytetradecanoyl)-N-acetylglucosamine (R04567, EC 2.3.1.129). Catalysed by UDP-N-acetylglucosamine acyltransferase: DA718_23230.
Step 2: UDP-3-O-(3-hydroxytetradecanoyl)-N-acetylglucosamine <=> UDP-3-O-(3-hydroxytetradecanoyl)-D-glucosamine. UDP-3-O-(3-hydroxytetradecanoyl)-N-acetylglucosamine + H2O <=> UDP-3-O-(3-hydroxytetradecanoyl)-D-glucosamine + Acetate (R04587, EC 3.5.1.108). Catalysed by UDP-3-O-[3-hydroxymyristoyl] N-acetylglucosamine deacetylase: DA718_23750, DA718_26735.
Step 3: UDP-3-O-(3-hydroxytetradecanoyl)-D-glucosamine <=> UDP-2,3-bis(3-hydroxytetradecanoyl)glucosamine. UDP-3-O-(3-hydroxytetradecanoyl)-D-glucosamine + (3R)-3-Hydroxytetradecanoyl-[acyl-carrier protein] <=> UDP-2,3-bis(3-hydroxytetradecanoyl)glucosamine + Acyl-carrier protein (R04550, EC 2.3.1.191). Catalysed by UDP-3-O-[3-hydroxymyristoyl] glucosamine N-acyltransferase: lpxD (DA718_23240).
Step 4: UDP-2,3-bis(3-hydroxytetradecanoyl)glucosamine <=> Lipid X. UDP-2,3-bis(3-hydroxytetradecanoyl)glucosamine + H2O <=> UMP + Lipid X (R04549, EC 3.6.1.54). Catalysed by UDP-2,3-diacylglucosamine hydrolase: lpxH (DA718_21195).
Step 5: UDP-2,3-bis(3-hydroxytetradecanoyl)glucosamine + Lipid X <=> Lipid A disaccharide. UDP-2,3-bis(3-hydroxytetradecanoyl)glucosamine + Lipid X <=> UDP + Lipid A disaccharide (R04606, EC 2.4.1.182). Catalysed by lipid-A-disaccharide synthase: lpxB (DA718_23225).
Step 6: Lipid A disaccharide <=> 2,3,2'3'-Tetrakis(3-hydroxytetradecanoyl)-D-glucosaminyl-1,6-beta-D-glucosamine 1,4'-bisphosphate. ATP + Lipid A disaccharide <=> ADP + 2,3,2'3'-Tetrakis(3-hydroxytetradecanoyl)-D-glucosaminyl-1,6-beta-D-glucosamine 1,4'-bisphosphate (R04657, EC 2.7.1.130). Catalysed by tetraacyldisaccharide 4'-kinase: DA718_18540.
Step 7: 2,3,2'3'-Tetrakis(3-hydroxytetradecanoyl)-D-glucosaminyl-1,6-beta-D-glucosamine 1,4'-bisphosphate <=> 3-Deoxy-D-manno-octulosonyl-lipid IV(A). 2,3,2'3'-Tetrakis(3-hydroxytetradecanoyl)-D-glucosaminyl-1,6-beta-D-glucosamine 1,4'-bisphosphate + CMP-3-deoxy-D-manno-octulosonate <=> 3-Deoxy-D-manno-octulosonyl-lipid IV(A) + CMP (R04658, EC 2.4.99.12). Catalysed by 3-deoxy-D-manno-octulosonic-acid transferase: DA718_00820.
Step 8: 3-Deoxy-D-manno-octulosonyl-lipid IV(A) <=> KDO2-lipid IVA. 3-Deoxy-D-manno-octulosonyl-lipid IV(A) + CMP-3-deoxy-D-manno-octulosonate <=> KDO2-lipid IVA + CMP (R05074, EC 2.4.99.13). Catalysed by 3-deoxy-D-manno-octulosonic-acid transferase: DA718_00820.
Step 9: KDO2-lipid IVA <=> Lauroyl-KDO2-lipid IV(A). Dodecanoyl-[acyl-carrier protein] + KDO2-lipid IVA <=> Lauroyl-KDO2-lipid IV(A) + Acyl-carrier protein (R05146, EC 2.3.1.241). Catalysed by Kdo2-lipid IVA lauroyltransferase/acyltransferase: lpxL (DA718_17390).
Step 10: Lauroyl-KDO2-lipid IV(A) <=> KDO2-lipid A. Tetradecanoyl-[acp] + Lauroyl-KDO2-lipid IV(A) <=> KDO2-lipid A + Acyl-carrier protein (R05075, EC 2.3.1.243). Catalysed by lauroyl-Kdo2-lipid IVA myristoyltransferase: msbB (DA718_11000).

[Glycolysis (Embden-Meyerhof pathway), glucose => pyruvate (module M00001, complete in this genome)]
Step 1: alpha-D-Glucose <=> alpha-D-Glucose 6-phosphate. ATP + alpha-D-Glucose <=> ADP + alpha-D-Glucose 6-phosphate (R01786, EC 2.7.1.2). Catalysed by glucokinase: DA718_08075.
Step 2: alpha-D-Glucose 6-phosphate <=> D-Fructose 6-phosphate. Reaction R13199 (DA718_27590, DA718_24210, DA718_24215), as in step 9 of module M00004.
Step 3: D-Fructose 6-phosphate <=> D-Fructose 1,6-bisphosphate. ATP + D-Fructose 6-phosphate <=> ADP + D-Fructose 1,6-bisphosphate (R00756, EC 2.7.1.11). Catalysed by 6-phosphofructokinase 1: pfkA (DA718_28870); 6-phosphofructokinase 2: pfkB (DA718_11830).
Step 4: D-Fructose 1,6-bisphosphate <=> Glycerone phosphate + D-Glyceraldehyde 3-phosphate (R01068, EC 4.1.2.13). Catalysed by fructose-bisphosphate aldolase, class II: fbaA (DA718_04560), DA718_09550; fructose-bisphosphate aldolase, class I: fbaB (DA718_09345).
Step 5: Glycerone phosphate <=> D-Glyceraldehyde 3-phosphate. D-Glyceraldehyde 3-phosphate <=> Glycerone phosphate (R01015, EC 5.3.1.1). Catalysed by triosephosphate isomerase (TIM): DA718_00660.
Step 6: D-Glyceraldehyde 3-phosphate <=> 3-Phospho-D-glyceroyl phosphate. D-Glyceraldehyde 3-phosphate + Orthophosphate + NAD+ <=> 3-Phospho-D-glyceroyl phosphate + NADH + H+ (R01061, EC 1.2.1.12). Catalysed by glyceraldehyde 3-phosphate dehydrogenase (phosphorylating): gap (DA718_15425), gap (DA718_15715), gapA (DA718_16680).
Step 7: 3-Phospho-D-glyceroyl phosphate <=> 3-Phospho-D-glycerate. ATP + 3-Phospho-D-glycerate <=> ADP + 3-Phospho-D-glyceroyl phosphate (R01512, EC 2.7.2.3). Catalysed by phosphoglycerate kinase: DA718_04555.
Step 8: 3-Phospho-D-glycerate <=> 2-Phospho-D-glycerate. 2-Phospho-D-glycerate <=> 3-Phospho-D-glycerate (R01518, EC 5.4.2.11, 5.4.2.12). Catalysed by 2,3-bisphosphoglycerate-dependent phosphoglycerate mutase: DA718_19490; 2,3-bisphosphoglycerate-independent phosphoglycerate mutase: DA718_00905; 2,3-bisphosphoglycerate-dependent phosphoglycerate mutase: gpmB (DA718_24425).
Step 9: 2-Phospho-D-glycerate <=> Phosphoenolpyruvate. 2-Phospho-D-glycerate <=> Phosphoenolpyruvate + H2O (R00658, EC 4.2.1.11). Catalysed by enolase 1/2/3: DA718_05795, DA718_26865.
Step 10: Phosphoenolpyruvate <=> Pyruvate. ATP + Pyruvate <=> ADP + Phosphoenolpyruvate (R00200, EC 2.7.1.40). Catalysed by pyruvate kinase: pyk (DA718_11005), pykF (DA718_12030).

[Lysine biosynthesis, succinyl-DAP pathway, aspartate => lysine (module M00016, complete in this genome)]
Step 1: L-Aspartate <=> 4-Phospho-L-aspartate. ATP + L-Aspartate <=> ADP + 4-Phospho-L-aspartate (R00480, EC 2.7.2.4). Catalysed by aspartate kinase: lysC (DA718_27600); bifunctional aspartokinase / homoserine dehydrogenase 1: thrA (DA718_24375); bifunctional aspartokinase / homoserine dehydrogenase 2: DA718_28810.
Step 2: 4-Phospho-L-aspartate <=> L-Aspartate 4-semialdehyde. L-Aspartate 4-semialdehyde + Orthophosphate + NADP+ <=> 4-Phospho-L-aspartate + NADPH + H+ (R02291, EC 1.2.1.11). Catalysed by aspartate-semialdehyde dehydrogenase: asd (DA718_02070).
Step 3: L-Aspartate 4-semialdehyde <=> (2S,4S)-4-Hydroxy-2,3,4,5-tetrahydrodipicolinate. L-Aspartate 4-semialdehyde + Pyruvate <=> (2S,4S)-4-Hydroxy-2,3,4,5-tetrahydrodipicolinate + H2O (R10147, EC 4.3.3.7). Catalysed by 4-hydroxy-tetrahydrodipicolinate synthase: DA718_07660, DA718_09565, DA718_09605, DA718_13820, DA718_15605, DA718_23960.
Step 4: (2S,4S)-4-Hydroxy-2,3,4,5-tetrahydrodipicolinate <=> 2,3,4,5-Tetrahydrodipicolinate. 2,3,4,5-Tetrahydrodipicolinate + NAD+ + H2O <=> (2S,4S)-4-Hydroxy-2,3,4,5-tetrahydrodipicolinate + NADH + H+ (R04198, EC 1.17.1.8). Catalysed by 4-hydroxy-tetrahydrodipicolinate reductase: DA718_24120. Alternatively: 2,3,4,5-Tetrahydrodipicolinate + NADP+ + H2O <=> (2S,4S)-4-Hydroxy-2,3,4,5-tetrahydrodipicolinate + NADPH + H+ (R04199, EC 1.17.1.8). Catalysed by 4-hydroxy-tetrahydrodipicolinate reductase: DA718_24120.
Step 5: 2,3,4,5-Tetrahydrodipicolinate <=> N-Succinyl-2-L-amino-6-oxoheptanedioate. Succinyl-CoA + 2,3,4,5-Tetrahydrodipicolinate + H2O <=> CoA + N-Succinyl-2-L-amino-6-oxoheptanedioate (R04365, EC 2.3.1.117). Catalysed by 2,3,4,5-tetrahydropyridine-2,6-dicarboxylate N-succinyltransferase: dapD (DA718_23310).
Step 6: N-Succinyl-2-L-amino-6-oxoheptanedioate <=> N-Succinyl-LL-2,6-diaminoheptanedioate. N-Succinyl-LL-2,6-diaminoheptanedioate + 2-Oxoglutarate <=> N-Succinyl-2-L-amino-6-oxoheptanedioate + L-Glutamate (R04475, EC 2.6.1.17). Catalysed by acetylornithine/N-succinyldiaminopimelate aminotransferase: DA718_02370.
Step 7: N-Succinyl-LL-2,6-diaminoheptanedioate <=> LL-2,6-Diaminoheptanedioate. N-Succinyl-LL-2,6-diaminoheptanedioate + H2O <=> Succinate + LL-2,6-Diaminoheptanedioate (R02734, EC 3.5.1.18). Catalysed by succinyl-diaminopimelate desuccinylase: DA718_07695.
Step 8: LL-2,6-Diaminoheptanedioate <=> meso-2,6-Diaminoheptanedioate (R02735, EC 5.1.1.7). Catalysed by diaminopimelate epimerase: DA718_28305.
Step 9: meso-2,6-Diaminoheptanedioate <=> L-Lysine. meso-2,6-Diaminoheptanedioate <=> L-Lysine + CO2 (R00451, EC 4.1.1.20). Catalysed by diaminopimelate decarboxylase: DA718_05210.

[Methionine biosynthesis, aspartate => homoserine => methionine (module M00017, complete in this genome)]
Step 1: L-Aspartate <=> 4-Phospho-L-aspartate. Reaction R00480 (lysC, thrA, DA718_28810), as in step 1 of module M00016.
Step 2: 4-Phospho-L-aspartate <=> L-Aspartate 4-semialdehyde. Reaction R02291 (asd), as in step 2 of module M00016.
Step 3: L-Aspartate 4-semialdehyde <=> L-Homoserine. L-Homoserine + NAD+ <=> L-Aspartate 4-semialdehyde + NADH + H+ (R01773, EC 1.1.1.3). Catalysed by bifunctional aspartokinase / homoserine dehydrogenase 1: thrA; bifunctional aspartokinase / homoserine dehydrogenase 2: DA718_28810. Alternatively: L-Homoserine + NADP+ <=> L-Aspartate 4-semialdehyde + NADPH + H+ (R01775, EC 1.1.1.3). Catalysed by bifunctional aspartokinase / homoserine dehydrogenase 1: thrA; bifunctional aspartokinase / homoserine dehydrogenase 2: DA718_28810.
Step 4: L-Homoserine <=> O-Succinyl-L-homoserine. Succinyl-CoA + L-Homoserine <=> CoA + O-Succinyl-L-homoserine (R01777, EC 2.3.1.46). Catalysed by homoserine O-succinyltransferase/O-acetyltransferase: DA718_27730.
Step 5: O-Succinyl-L-homoserine <=> L-Cystathionine. O-Succinyl-L-homoserine + L-Cysteine <=> L-Cystathionine + Succinate (R03260, EC 2.5.1.48). Catalysed by cystathionine gamma-synthase: DA718_28815.
Step 6: From the product of step 3: L-Homoserine <=> O-Phospho-L-homoserine. ATP + L-Homoserine <=> ADP + O-Phospho-L-homoserine (R01771, EC 2.7.1.39). Catalysed by homoserine kinase: DA718_24370.
Step 7: O-Phospho-L-homoserine <=> L-Cystathionine. Reaction R13363. No gene is listed for this step.
Step 8: L-Cystathionine <=> L-Homocysteine. L-Cystathionine + H2O <=> L-Homocysteine + Ammonia + Pyruvate (R01286, EC 4.4.1.13). Catalysed by cysteine-S-conjugate beta-lyase: metC (DA718_04240), metC (DA718_18075), metC (DA718_24845); cysteine-S-conjugate beta-lyase: DA718_13150.
Step 9: L-Homocysteine <=> L-Methionine. 5-Methyltetrahydrofolate + L-Homocysteine <=> Tetrahydrofolate + L-Methionine (R00946, EC 2.1.1.13). Catalysed by 5-methyltetrahydrofolate--homocysteine methyltransferase: metH (DA718_27700). Alternatively: 5-Methyltetrahydropteroyltri-L-glutamate + L-Homocysteine <=> Tetrahydropteroyltri-L-glutamate + L-Methionine (R04405, EC 2.1.1.14). Catalysed by 5-methyltetrahydropteroyltriglutamate--homocysteine methyltransferase: DA718_15415, metE (DA718_28220).

[Cobalamin biosynthesis, cobyrinate a,c-diamide => cobalamin (module M00122, complete in this genome)]
Step 1: Cob(II)yrinate a,c diamide <=> Adenosyl cobyrinate a,c diamide. 2 ATP + 2 Cob(II)yrinate a,c diamide + [Reduced NADPH---hemoprotein reductase] <=> 2 Triphosphate + 2 Adenosyl cobyrinate a,c diamide + [Oxidized NADPH---hemoprotein reductase] (R12184, EC 2.5.1.17). Catalysed by cob(I)alamin adenosyltransferase: DA718_03850; cob(I)alamin adenosyltransferase: cobO (DA718_16265), cobO (DA718_19650).
Step 2: Adenosyl cobyrinate a,c diamide <=> Adenosyl cobyrinate hexaamide. Adenosyl cobyrinate a,c diamide + 4 L-Glutamine + 4 ATP + 4 H2O <=> Adenosyl cobyrinate hexaamide + 4 L-Glutamate + 4 Orthophosphate + 4 ADP (R05225, EC 6.3.5.10). Catalysed by adenosylcobyric acid synthase: DA718_05570.
Step 3: Adenosyl cobyrinate hexaamide <=> Adenosyl cobinamide. ATP + Adenosyl cobyrinate hexaamide + (R)-1-Aminopropan-2-ol <=> ADP + Orthophosphate + Adenosyl cobinamide (R07302, EC 6.3.1.10). Catalysed by adenosylcobinamide-phosphate synthase: DA718_05495.
Step 4: Adenosyl cobinamide <=> Adenosyl cobinamide phosphate. Adenosyl cobinamide + ATP <=> Adenosyl cobinamide phosphate + ADP (R05221, EC 2.7.1.156). Catalysed by adenosylcobinamide kinase / adenosylcobinamide-phosphate guanylyltransferase: cobU (DA718_05575). Alternatively: Adenosyl cobinamide + GTP <=> Adenosyl cobinamide phosphate + GDP (R06558, EC 2.7.1.156). Catalysed by adenosylcobinamide kinase / adenosylcobinamide-phosphate guanylyltransferase: cobU.
  Alternative to steps 3-4: Adenosyl cobyrinate hexaamide <=> Adenosyl cobinamide phosphate. Adenosyl cobyrinate hexaamide + D-1-Aminopropan-2-ol O-phosphate + ATP <=> Adenosyl cobinamide phosphate + ADP + Orthophosphate (R06529, EC 6.3.1.10). Catalysed by adenosylcobinamide-phosphate synthase: DA718_05495.
